Pentose phosphate pathway in Cutibacterium acnes HL087PA2
Subsystem of AGORA2 Cutibacterium acnes HL087PA2, a genome-scale metabolic model of Cutibacterium acnes HL087PA2, version 2.01. It holds 22 reactions and 29 genes.

1. arabinose isomerase, EC 5.3.1.3
   D-Arabinose ⇌ D-ribulose  (cytosol)

2. D-Ribulokinase, EC 2.7.1.47
   ATP + D-ribulose → ADP + H+ + D-ribulose 5-phosphate(2-)  (cytosol)

3. Ribulose 5-Phosphate 3-Epimerase, EC 5.1.3.1
   D-ribulose 5-phosphate(2-) ⇌ D-xylulose 5-phosphate(2-)  (cytosol)
   Genes: WP_002516775.1 or HMPREF9580_RS04400

4. D-xylulose-5-phosphate:thiamin diphosphate glycolaldehydetransferase
   H+ + Thiamine diphosphate + D-xylulose 5-phosphate(2-) ⇌ alpha,beta-Dihydroxyethyl-ThDP + Glyceraldehyde 3-phosphate  (cytosol)
   Genes: WP_002518991.1

5. 2-Deoxy-D-ribose-5-phosphate acetaldehyde-lyase, EC 4.1.2.4
   2-deoxy-D-ribose 5-phosphate(2-) ⇌ Acetaldehyde + Glyceraldehyde 3-phosphate  (cytosol)
   Genes: HMPREF9580_RS04320 or WP_002516666.1 or HMPREF9580_RS08985

6. 2-dehydro-3-deoxy-D-gluconate-6-phosphate, EC 4.1.2.14
   2-Dehydro-3-deoxy-D-gluconate 6-phosphate ⇌ Glyceraldehyde 3-phosphate + Pyruvate  (cytosol)
   Genes: 765082.3.2138_1.peg or 765082.3.388_1.peg

7. Transaldolase, EC 2.2.1.2
   Glyceraldehyde 3-phosphate + Sedoheptulose 7-phosphate ⇌ D-Erythrose 4-phosphate + D-Fructose 6-phosphate  (cytosol)
   Genes: 765082.3.2219_41.peg

8. Sedoheptulose 1,7-bisphosphate D-glyceraldehyde-3-phosphate-lyase, EC 4.1.2.13
   Sedoheptulose 1,7-bisphosphate ⇌ Dihydroxyacetone phosphate + D-Erythrose 4-phosphate  (cytosol)
   Genes: HMPREF9580_RS08825 or HMPREF9580_RS08885

9. Transketolase, EC 2.2.1.1
   D-Erythrose 4-phosphate + D-xylulose 5-phosphate(2-) ⇌ D-Fructose 6-phosphate + Glyceraldehyde 3-phosphate  (cytosol)
   Genes: 765082.3.1715_42.peg

10. Transketolase, EC 2.2.1.1
   alpha-D-Ribose 5-phosphate + D-xylulose 5-phosphate(2-) ⇌ Glyceraldehyde 3-phosphate + Sedoheptulose 7-phosphate  (cytosol)
   Genes: 765082.3.1715_42.peg

11. ATPSedoheptulose 7-phosphate 1-phosphotransferase, EC 2.7.1.11
   ATP + Sedoheptulose 7-phosphate → ADP + H+ + Sedoheptulose 1,7-bisphosphate  (cytosol)
   Genes: WP_002519750.1 or WP_032507692.1 or HMPREF9580_RS02590

12. Ribose-5-Phosphate Isomerase, EC 5.3.1.6
   alpha-D-Ribose 5-phosphate ⇌ D-ribulose 5-phosphate(2-)  (cytosol)
   Genes: 765082.3.1722_40.peg or 765082.3.900_40.peg

13. Deoxyribokinase, EC 2.7.1.15
   ATP + 2-deoxy-D-ribose → 2-deoxy-D-ribose 5-phosphate(2-) + ADP + H+  (cytosol)
   Genes: HMPREF9580_RS04335 or WP_002515739.1 or WP_002516803.1 or HMPREF9580_RS02960

14. beta-D-Glucose-6-phosphateNADP+ 1-oxoreductase, EC 1.1.1.49
   beta-D-glucose 6-phosphate + NADP+ ⇌ 6-phospho-D-glucono-1,5-lactone + H+ + NADPH  (cytosol)
   Genes: 765082.3.873_46.peg

15. 6-Phosphogluconolactonase, EC 3.1.1.31
   6-phospho-D-glucono-1,5-lactone + H2O → 6-Phospho-D-gluconate + H+  (cytosol)
   Genes: 765082.3.875_31.peg

16. Phosphogluconate Dehydrogenase, EC 1.1.1.351, 1.1.1.44
   6-Phospho-D-gluconate + NADP+ → CO2 + NADPH + D-ribulose 5-phosphate(2-)  (cytosol)
   Genes: 765082.3.906_18.peg

17. glucose 6-phosphate dehydrogenase
   D-Glucose 6-phosphate + NADP+ → 6-phospho-D-glucono-1,5-lactone + H+ + NADPH  (cytosol)
   Genes: 765082.3.873_46.peg

18. ATP:Sedoheptulose 1-Phosphotransferase, EC 2.7.1.3
   Sedoheptulose + ATP ⇌ Sedoheptulose 1-phosphate + ADP + H+  (cytosol)
   Genes: HMPREF9580_RS10745

19. Ribokinase, EC 2.7.1.15
   ATP + D-ribose → ADP + H+ + alpha-D-Ribose 5-phosphate  (cytosol)
   Genes: HMPREF9580_RS02960 or WP_002516803.1 or WP_002515739.1 or HMPREF9580_RS04335

20. Phosphoribosylpyrophosphate Synthetase, EC 2.7.6.1
   ATP + alpha-D-Ribose 5-phosphate ⇌ AMP + H+ + 5-Phospho-alpha-D-ribose 1-diphosphate  (cytosol)
   Genes: WP_002513271.1 or HMPREF9580_RS00500

21. L-ribulokinase (L-ribulose), EC 2.7.1.16
   ATP + L-Ribulose → ADP + H+ + L-Ribulose 5-phosphate  (cytosol)
   Genes: WP_002525255.1 or HMPREF9580_RS03205

22. Xylulokinase, EC 2.7.1.17
   ATP + D-xylulose → ADP + H+ + D-xylulose 5-phosphate(2-)  (cytosol)